Serinicoccus-marinus (paromita98/RECONSTRUCTION-OF-GENOME-SCALE-METABOLIC-MODEL): glucosinolate biosynthesis from tryptophan
Organism: Serinicoccus marinus
7 reactions and 3 genes.

1. L-Cysteine hydrogen-sulfide-lyase (deaminating; pyruvate-forming) (rxn00566_c0), EC 4.4.1.1, 4.2.1.15
   H2O + L-Cysteine → H+ + Pyruvate + NH3 + H2S  (cytosol)
   Genes: NZ_CP043808_1_2848723_2850042 or NZ_CP043808_1_2942709_2941543 or NZ_CP043808_1_397214_396249

2. L-Cystine L-Cysteine-lyase (deaminating) (rxn01735_c0), EC 4.4.1.1, 4.2.1.15
   H2O + L-Cystine ⇌ Pyruvate + NH3 + Thiocysteine  (cytosol)
   Genes: NZ_CP043808_1_2848723_2850042 or NZ_CP043808_1_2942709_2941543 or NZ_CP043808_1_397214_396249

3. Cystathionine L-homocysteine-lyase (deaminating) (rxn00950_c0), EC 4.4.1.13, 4.4.1.6, 4.4.1.8
   H2O + Cystathionine → Pyruvate + NH3 + Homocysteine  (cytosol)

4. Selenocystathionine L-homocysteine-lyase (deaminating) (rxn03379_c0), EC 4.4.1.13, 4.4.1.6, 4.4.1.8
   H2O + Selenocystathionine → Pyruvate + NH3 + Selenohomocysteine  (cytosol)

5. S-Alkyl-L-cysteine alkylthiol-lyase (deaminating) (rxn06282_c0), EC 4.4.1.13, 4.4.1.6, 4.4.1.8
   H2O + H+ + S-Alkyl-L-cysteine → Pyruvate + NH3 + Alkyl thiol  (cytosol)

6. RS-CH2-CH(NH3+)COO- thiol-lyase (deaminating) (rxn06404_c0), EC 4.4.1.13, 4.4.1.6, 4.4.1.8
   H2O + H+ + S-Aryl-L-cysteine → Pyruvate + NH3 + RSH  (cytosol)

7. L-cystathionine L-homocysteine-lyase (deaminating; pyruvate-forming) (rxn15166_c0), EC 4.4.1.13, 4.4.1.6, 4.4.1.8
   H2O + (2R)-2-azaniumyl-4-{[(2R)-2-azaniumyl-2-carboxylatoethyl]sulfanyl}butanoate → Pyruvate + NH3 + Homocysteine  (cytosol)